2702.484 (emmamglass/bacterialvaginosis_interactions): Terpenoid backbone biosynthesis
Organism: Gardnerella vaginalis
9 reactions and 6 genes.
The model file names no subsystems; reactions are grouped by the subsystem or pathway that their identifiers have in BiGG, VMH, KEGG or MetaCyc, so a group may be only a fragment of its pathway.
Gene identifiers with a prefix, such as gva:HMPREF0424_0313, appear to be sequence matches in KEGG and can belong to other species.

reaction | equation | compartment | EC | gene rule | PMID
rxn00829_c: Atp:(R)-5-Diphosphomevalonate Carboxy-Lyase (Adding Atp; Isopentenyl-Diphosphate-Forming) | 5-diphosphomevalonate + ATP → Isopentenyldiphosphate + ADP + Phosphate + CO2 | cytosol | 4.1.1.33 | gva:HMPREF0424_0313 | -
rxn19936_c: Isopentenylpyrophosphate Isomerase | Isopentenyldiphosphate ⇌ DMAPP | cytosol | 5.3.3.2 | gva:HMPREF0424_0314 | -
rxn38135_c: (2E,6E)-farnesyl diphosphate synthetase | Isopentenyldiphosphate + DMAPP → PPi + H+ + Geranyldiphosphate | cytosol | 2.5.1.1 | gva:HMPREF0424_0690 | -
rxn38104_c: (2E,6E)-farnesyl diphosphate synthase | Geranyldiphosphate + Isopentenyldiphosphate → Farnesyldiphosphate + PPi + H+ | cytosol | 2.5.1.10 | gva:HMPREF0424_0690 | -
rxn38099_c: Trans,Trans-Farnesyl-Diphosphate:Isopentenyl-Diphosphate Farnesyltranstransferase | Isopentenyldiphosphate + Farnesyldiphosphate → Geranylgeranyl diphosphate + PPi + H+ | cytosol | 2.5.1.29 | gva:HMPREF0424_0690 | -
rxn32376_c: Di-Trans,Poly-Cis-Decaprenyl-Diphosphate:Isopentenyl-Diphosphate | trans,trans,cis-Geranylgeranyl diphosphate + 7 Isopentenyldiphosphate → 7 PPi + 7 H+ + Bactoprenyl diphosphate | cytosol | 2.5.1.31 | gva:HMPREF0424_0451 | -
rxn26481_c: (E)-4-hydroxy-3-methylbut-2-en-1-yl diphosphate reductase | 1-Hydroxy-2-methyl-2-butenyl 4-diphosphate + NADH + H+ → DMAPP + H2O + NAD | cytosol | 1.17.1.2 | tfr:BR63_04245 | -
rxn19956_c: (E)-4-hydroxy-3-methylbut-2-en-1-yl diphosphate reductase | NADPH + H+ + 1-Hydroxy-2-methyl-2-butenyl 4-diphosphate → H2O + NADP + Isopentenyldiphosphate | cytosol | 1.17.1.2 | tfr:BR63_04245 | -
rxn37685_c: Hydroxymethylglutaryl-Coa Reductase | Mevalonic acid + 2 NAD + CoA ⇌ HMG-CoA + 2 NADH + 2 H+ | cytosol | 1.1.1.88 | gva:HMPREF0424_0360 | -

Genes: gva:HMPREF0424_0313, tfr:BR63_04245, gva:HMPREF0424_0314, gva:HMPREF0424_0360, gva:HMPREF0424_0451, gva:HMPREF0424_0690